# Cardiolipin Biosynthesis CL(a-13:0/i-16:0/i-13:0/18:2(9Z,11Z)) (SMP0046670, PW047576)

Organism: Homo sapiens
Category: Disease

## Summary
Cardiolipin (CL) is an important component of the inner mitochondrial membrane where it constitutes about 20% of the total lipid composition. It is essential for the optimal function of numerous enzymes that are involved in mitochondrial energy metabolism. (Wikipedia) Cardiolipin biosynthesis occurs mainly in the mitochondria, but there also exists an alternative synthesis route for CDP-diacylglycerol that takes place in the endoplasmic reticulum. This second route may supplement this pathway. All membrane-localized enzymes are coloured dark green in the image. First, dihydroxyacetone phosphate (or glycerone phosphate) from glycolysis is used by the cytosolic enzyme glycerol-3-phosphate dehydrogenase [NAD(+)] to synthesize sn-glycerol 3-phosphate. Second, the mitochondrial outer membrane enzyme glycerol-3-phosphate acyltransferase esterifies an acyl-group to the sn-1 position of sn-glycerol 3-phosphate to form 1-acyl-sn-glycerol 3-phosphate (lysophosphatidic acid or LPA). Third, the enzyme 1-acyl-sn-glycerol-3-phosphate acyltransferase converts LPA into phosphatidic acid (PA or 1,2-diacyl-sn-glycerol 3-phosphate) by esterifying an acyl-group to the sn-2 position of the glycerol backbone. PA is then transferred to the inner mitochondrial membrane to continue cardiolipin synthesis. Fourth, magnesium-dependent phosphatidate cytidylyltransferase catalyzes the conversion of PA into CDP-diacylglycerol. Fifth, CDP-diacylglycerol--glycerol-3-phosphate 3-phosphatidyltransferase synthesizes phosphatidylglycerophosphate (PGP). Sixth, phosphatidylglycerophosphatase and protein-tyrosine phosphatase dephosphorylates PGP to form phosphatidylglycerol (PG). Last, cardiolipin synthase catalyzes the synthesis of cardiolipin by transferring a phosphatidyl group from a second CDP-diacylglycerol to PG. It requires a divalent metal cation cofactor. Newly synthesized cardiolipins undergo remodeling, a process carried out by the enzyme tafazzin. A mutated tafazzin gene disrupts this post-synthetic remodeling and causes Barth syndrome (BTHS), an X-linked human disease (PMID: 16973164). BTHS patients seem to lack acyl specificity and consequently, many potential cardiolipin species can exist (PMID: 16226238).

## Reactions
1. NADH + Dihydroxyacetone phosphate + Hydrogen Ion => NAD + Glycerol 3-phosphate; enzyme: Glycerol-3-phosphate dehydrogenase [NAD(+)], cytoplasmic (GPD1)
2. Anteisotridecanoyl-CoA + Glycerol 3-phosphate => Coenzyme A + LPA(a-13:0/0:0); enzyme: Glycerol-3-phosphate acyltransferase 1, mitochondrial (GPAM)
3. Isohexadecanoyl-CoA + LPA(a-13:0/0:0) => Coenzyme A + PA(a-13:0/i-16:0); enzyme: 1-acyl-sn-glycerol-3-phosphate acyltransferase epsilon (AGPAT5)
4. Cytidine triphosphate + PA(a-13:0/i-16:0) => CDP-DG(a-13:0/i-16:0) + Pyrophosphate; enzyme: Phosphatidate cytidylyltransferase 2 (CDS2); EC 2.7.7.41
5. CDP-DG(a-13:0/i-16:0) + Glycerol 3-phosphate => Cytidine monophosphate + PGP(a-13:0/i-16:0); enzyme: CDP-diacylglycerol--glycerol-3-phosphate 3-phosphatidyltransferase, mitochondrial (PGS1); EC 2.7.8.5
6. Water + PGP(a-13:0/i-16:0) => Phosphate + PG(a-13:0/i-16:0); enzyme: Phosphatidylglycerophosphatase and protein-tyrosine phosphatase 1 (PTPMT1)
7. CDP-DG(i-13:0/18:2(9Z,11Z)) + PG(a-13:0/i-16:0) => Cytidine monophosphate + CL(a-13:0/i-16:0/i-13:0/18:2(9Z,11Z)); enzyme: Cardiolipin synthase (CRLS1)

## Linked pathways
Glycolysis via Dihydroxyacetone phosphate

## Proteins
Phosphatidate cytidylyltransferase 2 (CDS2, O95674); Cardiolipin synthase (CRLS1, Q9UJA2); CDP-diacylglycerol--glycerol-3-phosphate 3-phosphatidyltransferase, mitochondrial (PGS1, Q32NB8); Glycerol-3-phosphate acyltransferase 1, mitochondrial (GPAM, Q9HCL2); Glycerol-3-phosphate dehydrogenase [NAD(+)], cytoplasmic (GPD1, P21695); Phosphatidylglycerophosphatase and protein-tyrosine phosphatase 1 (PTPMT1, Q8WUK0); 1-acyl-sn-glycerol-3-phosphate acyltransferase epsilon (AGPAT5, Q9NUQ2)

## Metabolites
Anteisotridecanoyl-CoA; CDP-DG(a-13:0/i-16:0); CDP-DG(i-13:0/18:2(9Z,11Z)); CL(a-13:0/i-16:0/i-13:0/18:2(9Z,11Z)); Coenzyme A; Cytidine monophosphate; Cytidine triphosphate; Dihydroxyacetone phosphate; Glycerol 3-phosphate; Hydrogen Ion; Isohexadecanoyl-CoA; LPA(a-13:0/0:0); NAD; NADH; PA(a-13:0/i-16:0); PG(a-13:0/i-16:0); PGP(a-13:0/i-16:0); Phosphate; Pyrophosphate; Water

## References
PMID 16678169, PMID 21173190, PMID 22409430, PMID 18238778, PMID 16460752, PMID 24549054, PMID 7772607, PMID 14702039, PMID 17974005